One subsystem of Path2Models BMID000000140651, a genome-scale metabolic model of Mycoplasma crocodyli (strain ATCC 51981 / MP145): 6 reactions and 8 genes.
The model assigns no subsystems; reactions are grouped by the KEGG pathway of their KEGG reaction, so a group may be only a fragment of its pathway. Arrows are two-way because the pipeline did not curate directions.

- a 1,2-diacylglycerol-3-phosphate + CoA <=> 1-acyl-sn-glycerol 3-phosphate + acyl-CoA in the intracellular. acyl-CoA:1-acyl-sn-glycerol-3-phosphate 2-O-acyltransferase (EC 2.3.1.51), encoded by MCRO_0519 or MetaCyc_GI47_509_MONOMER. KEGG R02241.
- CoA + 1-acyl-sn-glycerol 3-phosphate <=> acyl-CoA + sn-glycerol 3-phosphate(2-) in the intracellular. acyl-CoA:sn-glycerol-3-phosphate 1-O-acyltransferase (EC 2.3.1.15), encoded by MCRO_0057. KEGG R00851.
- H(+) + sn-glycerol 3-phosphate(2-) + ADP <=> ATP + alditol in the intracellular. ATP:glycerol 3-phosphotransferase (EC 2.7.1.30), encoded by MCRO_0769 or MetaCyc_GI47_755_MONOMER. KEGG R00847.
- H2O + sn-glycerol 3-phosphate(2-) <=> alditol + phosphate in the intracellular. sn-glycerol-3-phosphate phosphohydrolase (EC 3.1.3.21), encoded by MCRO_0769. KEGG R00841.
- H(+) + ADP + glycerone phosphate <=> ATP + glycerone in the intracellular. ATP:glycerone phosphotransferase (EC 2.7.1.29), encoded by MCRO_0436 or MCRO_0437. KEGG R01011.
- H2O + D-glyceraldehyde + NAD(+) <=> 2 H(+) + NADH(2-) + D-glycerate in the intracellular. D-Glyceraldehyde:NAD+ oxidoreductase (EC 1.2.1.3), encoded by MCRO_0539. KEGG R01752.

Genes: MCRO_0519, MetaCyc_GI47_509_MONOMER, MCRO_0057, MCRO_0436, MCRO_0437, MCRO_0769, MetaCyc_GI47_755_MONOMER, MCRO_0539

Subsystem: Glycerolipid metabolism